# Metabolic pathways - Lactobacillus acetotolerans (part 2 of 3)
KEGG pathway lae01100
Organism: Lactobacillus acetotolerans (Prokaryotes > Bacteria > Bacilli > Lactobacillus)
Derived from the reference map by orthology, which does not show that the pathway is active here.

## Guanine ribonucleotide biosynthesis, IMP => GDP,GTP (module M00050, partly present)
2) Xanthosine 5'-phosphate <=> GMP. ATP + Xanthosine 5'-phosphate + Ammonia <=> AMP + Diphosphate + GMP (R01230, EC 6.3.5.2). Catalysed by GMP synthase (glutamine-hydrolysing): LBAT_0315. Alternatively: ATP + Xanthosine 5'-phosphate + L-Glutamine + H2O <=> AMP + Diphosphate + GMP + L-Glutamate (R01231, EC 6.3.5.2). Catalysed by GMP synthase (glutamine-hydrolysing): LBAT_0315.
3) GMP <=> GDP. ATP + GMP <=> ADP + GDP (R00332, EC 2.7.4.8). Catalysed by guanylate kinase: LBAT_0643, LBAT_1415.
4) GDP <=> GTP. Reaction R00330. No gene is listed for this step.

## Adenine ribonucleotide biosynthesis, IMP => ADP,ATP (module M00049, partly present)
1) IMP <=> N6-(1,2-Dicarboxyethyl)-AMP. GTP + IMP + L-Aspartate <=> GDP + Orthophosphate + N6-(1,2-Dicarboxyethyl)-AMP (R01135, EC 6.3.4.4). Catalysed by adenylosuccinate synthase: LBAT_1544.
2) N6-(1,2-Dicarboxyethyl)-AMP <=> AMP. N6-(1,2-Dicarboxyethyl)-AMP <=> Fumarate + AMP (R01083, EC 4.3.2.2). Catalysed by adenylosuccinate lyase: LBAT_1543.
3) AMP <=> ADP. ATP + AMP <=> 2 ADP (R00127, EC 2.7.4.3). Catalysed by adenylate kinase: LBAT_0376.
4) ADP <=> ATP. Reaction R00331. No gene is listed for this step.

## Pyrimidine ribonucleotide biosynthesis, UMP => UDP/UTP,CDP/CTP (module M00052, partly present)
1) UMP <=> UDP. ATP + UMP <=> ADP + UDP (R00158, EC 2.7.4.22). Catalysed by uridylate kinase: LBAT_0696.
2) UDP <=> UTP. Reaction R00156. No gene is listed for this step.
3) UTP <=> CTP. ATP + UTP + Ammonia <=> ADP + Orthophosphate + CTP (R00571, EC 6.3.4.2). Catalysed by CTP synthase: LBAT_0297. Alternatively: ATP + UTP + L-Glutamine + H2O <=> ADP + Orthophosphate + CTP + L-Glutamate (R00573, EC 6.3.4.2). Catalysed by CTP synthase: LBAT_0297.
4) CTP <=> CDP. Reaction R00570. No gene is listed for this step.

## Pyrimidine deoxyribonucleotide biosynthesis, UDP => dTTP (module M00938, partly present)
1) UDP <=> dUDP. Reaction R02018. No gene is listed for this step.
2) dUDP <=> dUTP. Reaction R02331. No gene is listed for this step.
3) dUTP <=> dUMP. dUTP + H2O <=> dUMP + Diphosphate (R02100, EC 3.6.1.23). Catalysed by dUTP diphosphatase: LBAT_0413.
4) dUMP <=> dTMP. dUMP + 5,10-Methylenetetrahydrofolate <=> Dihydrofolate + dTMP (R02101, EC 2.1.1.45). Catalysed by thymidylate synthase: LBAT_0748.
5) dTMP <=> dTDP. ATP + dTMP <=> ADP + dTDP (R02094, EC 2.7.4.9). Catalysed by dTMP kinase: LBAT_0442.
6) dTDP <=> dTTP. Reaction R02093. No gene is listed for this step.

## Thiamine salvage pathway, HMP/HET => TMP (module M00899, partly present)
1) 5-(2-Hydroxyethyl)-4-methylthiazole <=> 4-Methyl-5-(2-phosphooxyethyl)thiazole. ATP + 5-(2-Hydroxyethyl)-4-methylthiazole <=> ADP + 4-Methyl-5-(2-phosphooxyethyl)thiazole (R04448, EC 2.7.1.50). Catalysed by hydroxyethylthiazole kinase: LBAT_1532.
2) New starting compound: 4-Amino-5-hydroxymethyl-2-methylpyrimidine <=> 4-Amino-2-methyl-5-(phosphooxymethyl)pyrimidine. ATP + 4-Amino-5-hydroxymethyl-2-methylpyrimidine <=> ADP + 4-Amino-2-methyl-5-(phosphooxymethyl)pyrimidine (R03471, EC 2.7.1.49). Catalysed by hydroxymethylpyrimidine/phosphomethylpyrimidine kinase: LBAT_1525, LBAT_1537.
3) 4-Amino-2-methyl-5-(phosphooxymethyl)pyrimidine <=> 4-Amino-5-hydroxymethyl-2-methylpyrimidine diphosphate. ATP + 4-Amino-2-methyl-5-(phosphooxymethyl)pyrimidine <=> ADP + 4-Amino-5-hydroxymethyl-2-methylpyrimidine diphosphate (R04509, EC 2.7.4.7). Catalysed by hydroxymethylpyrimidine/phosphomethylpyrimidine kinase: LBAT_1525, LBAT_1537.
4) 4-Amino-5-hydroxymethyl-2-methylpyrimidine diphosphate + 4-Methyl-5-(2-phosphooxyethyl)thiazole <=> Thiamin monophosphate. Reaction R03223. No gene is listed for this step.

## UDP-Glc biosynthesis, Glc => UDP-Glc (module M00549, partly present)
1) alpha-D-Glucose <=> alpha-D-Glucose 6-phosphate. Reaction R01786 or R02189. No gene is listed for this step.
2) alpha-D-Glucose 6-phosphate <=> D-Glucose 1-phosphate. D-Glucose 1-phosphate <=> alpha-D-Glucose 6-phosphate (R00959, EC 5.4.2.2). Catalysed by phosphoglucomutase: LBAT_1151.
3) D-Glucose 1-phosphate <=> UDP-glucose. UTP + D-Glucose 1-phosphate <=> Diphosphate + UDP-glucose (R00289, EC 2.7.7.9). Catalysed by UTP--glucose-1-phosphate uridylyltransferase: LBAT_1230.

## Further reactions
* 3-Oxohexanoyl-CoA <=> Butanoyl-CoA + Acetyl-CoA. Acetyl-CoA + Butanoyl-CoA <=> CoA + 3-Oxohexanoyl-CoA (R01177, EC 2.3.1.9). Catalysed by acetyl-CoA C-acetyltransferase: LBAT_1229.
* Crotonoyl-CoA <=> (S)-3-Hydroxybutanoyl-CoA. (S)-3-Hydroxybutanoyl-CoA <=> Crotonoyl-CoA + H2O (R03026, EC 4.2.1.150). Catalysed by short-chain-enoyl-CoA hydratase: LBAT_0278.
* Fumarate <=> (S)-Malate. (S)-Malate <=> Fumarate + H2O (R01082, EC 4.2.1.2). Catalysed by fumarate hydratase, class II: LBAT_0815.
* Acetaldehyde <=> Acetyl-CoA. Acetaldehyde + CoA + NAD+ <=> Acetyl-CoA + NADH + H+ (R00228, EC 1.2.1.10). Catalysed by acetaldehyde dehydrogenase / alcohol dehydrogenase: LBAT_1353.
* Pyruvate <=> Phosphoenolpyruvate. ATP + Pyruvate + H2O <=> AMP + Phosphoenolpyruvate + Orthophosphate (R00199, EC 2.7.9.2). Catalysed by pyruvate, water dikinase: LBAT_0772.
* Dihydropteroate <=> Dihydrofolate. ATP + Dihydropteroate + L-Glutamate <=> ADP + Orthophosphate + Dihydrofolate (R02237, EC 6.3.2.12, 6.3.2.17). Catalysed by dihydrofolate synthase / folylpolyglutamate synthase: LBAT_1038.
* Dihydrofolate <=> Tetrahydrofolate. Tetrahydrofolate + NAD+ <=> Dihydrofolate + NADH + H+ (R00936, EC 1.5.1.3). Catalysed by dihydrofolate reductase: LBAT_0749.
* Dihydrofolate <=> Tetrahydrofolate. Tetrahydrofolate + NADP+ <=> Dihydrofolate + NADPH + H+ (R00939, EC 1.5.1.3). Catalysed by dihydrofolate reductase: LBAT_0749.
* L-Methionine <=> S-Adenosyl-L-methionine. Orthophosphate + Diphosphate + S-Adenosyl-L-methionine <=> ATP + L-Methionine + H2O (R00177, EC 2.5.1.6). Catalysed by S-adenosylmethionine synthetase: LBAT_0506.
* 5'-Methylthioadenosine <=> 5-Methylthio-D-ribose. 5'-Methylthioadenosine + H2O <=> Adenine + 5-Methylthio-D-ribose (R01401, EC 3.2.2.9). Catalysed by adenosylhomocysteine nucleosidase: LBAT_1010.
* 5-Methylthio-D-ribose <=> S-Methyl-5-thio-D-ribose 1-phosphate. ATP + 5-Methylthio-D-ribose <=> ADP + S-Methyl-5-thio-D-ribose 1-phosphate (R04143, EC 2.7.1.100). Catalysed by 5-methylthioribose kinase: LBAT_0308.
* S-Methyl-5-thio-D-ribose 1-phosphate <=> S-Methyl-5-thio-D-ribulose 1-phosphate (R04420, EC 5.3.1.23). Catalysed by methylthioribose-1-phosphate isomerase: LBAT_0309.
* 1-(5'-Phosphoribosyl)-5-amino-4-(N-succinocarboxamide)-imidazole <=> 1-(5'-Phosphoribosyl)-5-amino-4-imidazolecarboxamide. 1-(5'-Phosphoribosyl)-5-amino-4-(N-succinocarboxamide)-imidazole <=> Fumarate + 1-(5'-Phosphoribosyl)-5-amino-4-imidazolecarboxamide (R04559, EC 4.3.2.2). Catalysed by adenylosuccinate lyase: LBAT_1543.
* D-Fructose 6-phosphate <=> D-Fructose 1,6-bisphosphate. ATP + D-Fructose 6-phosphate <=> ADP + D-Fructose 1,6-bisphosphate (R00756, EC 2.7.1.11). Catalysed by 6-phosphofructokinase 1: LBAT_0945.
* 5-Oxopentanoate <=> Glutarate. 5-Oxopentanoate + NAD+ + H2O <=> Glutarate + NADH + H+ (R02401, EC 1.2.1.20). Catalysed by succinate-semialdehyde dehydrogenase / glutarate-semialdehyde dehydrogenase: LBAT_1363.
* D-Glycerate <=> 2-Phospho-D-glycerate. D-Glycerate + ATP <=> 2-Phospho-D-glycerate + ADP (R08572, EC 2.7.1.165). Catalysed by glycerate 2-kinase: LBAT_1103.
* L-Glutamate <=> L-Glutamyl-tRNA(Glu). tRNA(Glu) + L-Glutamate + ATP <=> L-Glutamyl-tRNA(Glu) + Diphosphate + AMP (R05578, EC 6.1.1.24). Catalysed by nondiscriminating glutamyl-tRNA synthetase: LBAT_0415.
* D-Ribulose 1-phosphate <=> Glycerone phosphate. D-Ribulose 1-phosphate <=> Glycerone phosphate + Glycolaldehyde (R12696, EC 4.1.2.17). Catalysed by L-fuculose-phosphate aldolase: LBAT_0306, LBAT_0310.
* Riboflavin <=> FMN. ATP + Riboflavin <=> ADP + FMN (R00549, EC 2.7.1.26). Catalysed by riboflavin kinase / FMN adenylyltransferase: LBAT_0710.
* FMN <=> FAD. ATP + FMN <=> Diphosphate + FAD (R00161, EC 2.7.7.2). Catalysed by riboflavin kinase / FMN adenylyltransferase: LBAT_0710.
* Adenylyl-[sulfur-carrier protein] <=> Thiocarboxy-[sulfur-carrier protein]. [Enzyme]-S-sulfanylcysteine + Adenylyl-[sulfur-carrier protein] + Reduced acceptor <=> AMP + Thiocarboxy-[sulfur-carrier protein] + [Enzyme]-cysteine + Acceptor (R07461, EC 2.8.1.4). Catalysed by tRNA uracil 4-sulfurtransferase: LBAT_1040.
* 1,4-Dihydroxy-2-naphthoate + all-trans-Polyprenyl diphosphate <=> Demethylmenaquinol. all-trans-Polyprenyl diphosphate + 1,4-Dihydroxy-2-naphthoate <=> Demethylmenaquinol + Diphosphate + CO2 (R10757, EC 2.5.1.74). Catalysed by 1,4-dihydroxy-2-naphthoate polyprenyltransferase: LBAT_1542.
* N-Acetyl-L-2-amino-6-oxopimelate <=> N6-Acetyl-LL-2,6-diaminoheptanedioate. N6-Acetyl-LL-2,6-diaminoheptanedioate + 2-Oxoglutarate <=> N-Acetyl-L-2-amino-6-oxopimelate + L-Glutamate (R04467, EC 2.6.1.-). Catalysed by aminotransferase: LBAT_0833, LBAT_1325.
* N-Succinyl-LL-2,6-diaminoheptanedioate <=> LL-2,6-Diaminoheptanedioate. N-Succinyl-LL-2,6-diaminoheptanedioate + H2O <=> Succinate + LL-2,6-Diaminoheptanedioate (R02734, EC 3.5.1.18). Catalysed by succinyl-diaminopimelate desuccinylase: LBAT_0809.
* L-Cystathionine <=> L-Homocysteine. L-Cystathionine + H2O <=> L-Homocysteine + Ammonia + Pyruvate (R01286, EC 4.4.1.13). Catalysed by cysteine-S-conjugate beta-lyase: LBAT_1081.
* Cob(II)yrinate a,c diamide <=> Adenosyl cobyrinate a,c diamide. 2 ATP + 2 Cob(II)yrinate a,c diamide + [Reduced NADPH---hemoprotein reductase] <=> 2 Triphosphate + 2 Adenosyl cobyrinate a,c diamide + [Oxidized NADPH---hemoprotein reductase] (R12184, EC 2.5.1.17). Catalysed by cob(I)alamin adenosyltransferase: LBAT_0053.
* Nicotinate D-ribonucleotide <=> Deamino-NAD+. ATP + Nicotinate D-ribonucleotide <=> Diphosphate + Deamino-NAD+ (R03005, EC 2.7.7.18). Catalysed by nicotinate-nucleotide adenylyltransferase: LBAT_0550.
* Deamino-NAD+ <=> NAD+. ATP + Deamino-NAD+ + Ammonia <=> AMP + Diphosphate + NAD+ (R00189, EC 6.3.1.5). Catalysed by NAD+ synthase: LBAT_1317.
* D-Fructose 6-phosphate <=> D-Mannose 6-phosphate. D-Mannose 6-phosphate <=> D-Fructose 6-phosphate (R00772, EC 5.3.1.8). Catalysed by mannose-6-phosphate isomerase: LBAT_1080.
* D-Glyceraldehyde 3-phosphate + Pyruvate <=> 1-Deoxy-D-xylulose 5-phosphate. Pyruvate + D-Glyceraldehyde 3-phosphate <=> 1-Deoxy-D-xylulose 5-phosphate + CO2 (R05636, EC 2.2.1.7). Catalysed by 1-deoxy-D-xylulose-5-phosphate synthase: LBAT_0422.
* Anthraniloyl-CoA <=> 2-Methylquinolin-4-ol. Anthraniloyl-CoA + 2 Malonyl-CoA <=> 2-Methylquinolin-4-ol + 3 CO2 + 3 CoA (R12049, EC 2.3.1.-). Catalysed by acyl carrier protein: LBAT_0611, LBAT_0660.
* Thiamin monophosphate <=> Thiamine. Thiamin monophosphate + H2O <=> Thiamine + Orthophosphate (R02135, EC 3.1.3.100). Catalysed by ribosome biogenesis GTPase / thiamine phosphate phosphatase: LBAT_0651.
* Thiamine <=> Thiamin diphosphate. ATP + Thiamine <=> AMP + Thiamin diphosphate (R00619, EC 2.7.6.2). Catalysed by thiamine pyrophosphokinase: LBAT_0653.
* S-Adenosyl-L-homocysteine <=> S-Ribosyl-L-homocysteine. S-Adenosyl-L-homocysteine + H2O <=> S-Ribosyl-L-homocysteine + Adenine (R00194, EC 3.2.2.9). Catalysed by adenosylhomocysteine nucleosidase: LBAT_1010.
* Ammonia <=> L-Glutamine. ATP + L-Glutamate + Ammonia <=> ADP + Orthophosphate + L-Glutamine (R00253, EC 6.3.1.2). Catalysed by glutamine synthetase: LBAT_0577.
* Reduced FMN <=> FMN. Reduced FMN + NAD+ <=> FMN + NADH + H+ (R05705, EC 1.5.1.36). Catalysed by flavin reductase (NADH) subunit 1: LBAT_1463; flavin reductase (NADH) subunit 2: LBAT_1462.
* Ascorbate <=> L-Ascorbate 6-phosphate. Protein N(pi)-phospho-L-histidine + Ascorbate <=> Protein histidine + L-Ascorbate 6-phosphate (R07671, EC 2.7.1.194). Catalysed by ascorbate PTS system EIIC component: LBAT_1397.
* Decaprenol phosphate + UDP-N-acetyl-D-glucosamine <=> GlcNAc-pyrophosphoryldecaprenol. UDP-N-acetyl-D-glucosamine + Decaprenol phosphate <=> UMP + GlcNAc-pyrophosphoryldecaprenol (R12075, EC 2.7.8.35). Catalysed by UDP-GlcNAc:undecaprenyl-phosphate/decaprenyl-phosphate GlcNAc-1-phosphate transferase: LBAT_1163.
* (S)-1-Pyrroline-5-carboxylate <=> L-Proline. L-Proline + NADP+ <=> (S)-1-Pyrroline-5-carboxylate + NADPH + H+ (R01251, EC 1.5.1.2). Catalysed by pyrroline-5-carboxylate reductase: LBAT_0061.
* UDP-alpha-D-galactose <=> UDP-glucose. UDP-glucose <=> UDP-alpha-D-galactose (R00291, EC 5.1.3.2). Catalysed by UDP-glucose 4-epimerase: LBAT_1346.
* 1-Acyl-sn-glycerol 3-phosphate <=> Phosphatidate. Phosphatidate + CoA <=> 1-Acyl-sn-glycerol 3-phosphate + Acyl-CoA (R02241, EC 2.3.1.51). Catalysed by 1-acyl-sn-glycerol-3-phosphate acyltransferase: LBAT_0690.
* (S)-1-Pyrroline-5-carboxylate <=> L-Proline. L-Proline + NAD+ <=> (S)-1-Pyrroline-5-carboxylate + NADH + H+ (R01248, EC 1.5.1.2). Catalysed by pyrroline-5-carboxylate reductase: LBAT_0061.
* Succinate semialdehyde <=> Succinate. Succinate semialdehyde + NAD+ + H2O <=> Succinate + NADH + H+ (R00713, EC 1.2.1.16). Catalysed by succinate-semialdehyde dehydrogenase / glutarate-semialdehyde dehydrogenase: LBAT_1363.
* Succinate semialdehyde <=> Succinate. Succinate semialdehyde + NADP+ + H2O <=> Succinate + NADPH + H+ (R00714, EC 1.2.1.16, 1.2.1.79). Catalysed by succinate-semialdehyde dehydrogenase / glutarate-semialdehyde dehydrogenase: LBAT_1363.
* Phosphatidate <=> CDP-diacylglycerol. CTP + Phosphatidate <=> Diphosphate + CDP-diacylglycerol (R01799, EC 2.7.7.41). Catalysed by phosphatidate cytidylyltransferase: LBAT_0699.
* D-Glucose 1-phosphate <=> D-Glucose 6-phosphate (R08639, EC 5.4.2.2). Catalysed by phosphoglucomutase: LBAT_1151.
* UDP-N-acetyl-alpha-D-glucosamine <=> UDP-N-acetyl-D-mannosamine (R00420, EC 5.1.3.14). Catalysed by UDP-N-acetylglucosamine 2-epimerase (non-hydrolysing): LBAT_1235.
* D-Ribose 5-phosphate <=> 5-Phospho-alpha-D-ribose 1-diphosphate. ATP + D-Ribose 5-phosphate <=> AMP + 5-Phospho-alpha-D-ribose 1-diphosphate (R01049, EC 2.7.6.1). Catalysed by ribose-phosphate pyrophosphokinase: LBAT_0150, LBAT_0265.
* Malonyl-[acyl-carrier protein] + Hexadecanoyl-[acp] <=> 3-Oxostearoyl-[acp]. Hexadecanoyl-[acp] + Malonyl-[acyl-carrier protein] <=> 3-Oxostearoyl-[acp] + Acyl-carrier protein + CO2 (R07762, EC 2.3.1.179). Catalysed by 3-oxoacyl-[acyl-carrier-protein] synthase II: LBAT_0614.
* 3-Oxostearoyl-[acp] <=> (3R)-3-Hydroxyoctadecanoyl-[acyl-carrier protein]. 3-Oxostearoyl-[acp] + NADPH + H+ <=> (3R)-3-Hydroxyoctadecanoyl-[acyl-carrier protein] + NADP+ (R07763, EC 1.1.1.100). Catalysed by 3-oxoacyl-[acyl-carrier protein] reductase: LBAT_0613, LBAT_1187.
* (3R)-3-Hydroxyoctadecanoyl-[acyl-carrier protein] <=> (2E)-Octadecenoyl-[acp]. (3R)-3-Hydroxyoctadecanoyl-[acyl-carrier protein] <=> (2E)-Octadecenoyl-[acp] + H2O (R07764, EC 2.3.1.-, 4.2.1.-). Catalysed by 3-hydroxyacyl-[acyl-carrier-protein] dehydratase: LBAT_0608, LBAT_0616.
* (2E)-Octadecenoyl-[acp] <=> Octadecanoyl-[acyl-carrier protein]. (2E)-Octadecenoyl-[acp] + NADH + H+ <=> Octadecanoyl-[acyl-carrier protein] + NAD+ (R07765, EC 1.3.1.9). Catalysed by enoyl-[acyl-carrier protein] reductase I: LBAT_0620; enoyl-[acyl-carrier protein] reductase II: LBAT_0279.
* CoA <=> Acyl-carrier protein. CoA + Apo-[acyl-carrier protein] <=> Adenosine 3',5'-bisphosphate + Acyl-carrier protein (R01625, EC 2.7.8.7, 2.7.8.-). Catalysed by holo-[acyl-carrier protein] synthase: LBAT_0332; 4'-phosphopantetheinyl transferase: LBAT_0621.
* Propanoyl-CoA <=> Propanoyl phosphate. Propanoyl-CoA + Orthophosphate <=> Propanoyl phosphate + CoA (R00921, EC 2.3.1.8). Catalysed by phosphate acetyltransferase: LBAT_1130.
* L-Glutamate <=> L-Glutamine. L-Glutamine + H2O <=> L-Glutamate + Ammonia (R00256, EC 6.3.5.5). Catalysed by carbamoyl-phosphate synthase large subunit: LBAT_0598, LBAT_0599, LBAT_0893; carbamoyl-phosphate synthase small subunit: LBAT_0597, LBAT_0892.
* L-Glutamate <=> D-Glutamate (R00260, EC 5.1.1.3). Catalysed by glutamate racemase: LBAT_0475.
* L-Aspartate <=> D-Aspartate (R00491, EC 5.1.1.13). Catalysed by aspartate racemase: LBAT_1444.
* (S)-Lactate <=> Lactoyl-CoA. Lactoyl-CoA + Propanoate <=> (S)-Lactate + Propanoyl-CoA (R01449, EC 2.8.3.1). Catalysed by propionate CoA-transferase: LBAT_0280.
* Pyruvate <=> Acetyl phosphate. Pyruvate + Orthophosphate + Oxygen <=> Acetyl phosphate + Hydrogen peroxide + CO2 (R00207, EC 1.2.3.3). Catalysed by pyruvate oxidase: LBAT_1650.
* Acetyl phosphate <=> Acetate. Acetyl phosphate + H2O <=> Acetate + Orthophosphate (R00317, EC 3.6.1.7). Catalysed by acylphosphatase: LBAT_0559.
* Pyruvate <=> (S)-Lactate. (S)-Lactate + NAD+ <=> Pyruvate + NADH + H+ (R00703, EC 1.1.1.27). Catalysed by L-lactate dehydrogenase: LBAT_0335, LBAT_0566, LBAT_0817.
* Pyruvate <=> (R)-Lactate. (R)-Lactate + NAD+ <=> Pyruvate + NADH + H+ (R00704, EC 1.1.1.28). Catalysed by D-lactate dehydrogenase: LBAT_0067, LBAT_1271.
* Pyruvate <=> L-Cysteine. L-Cysteine + H2O <=> Hydrogen sulfide + Pyruvate + Ammonia (R00782, EC 4.4.1.13). Catalysed by cysteine-S-conjugate beta-lyase: LBAT_1081.
* L-Cystine <=> Thiocysteine. L-Cystine + H2O <=> Pyruvate + Ammonia + Thiocysteine (R02408, EC 4.4.1.13). Catalysed by cysteine-S-conjugate beta-lyase: LBAT_1081.
* D-Alanine <=> D-Alanyl-D-alanine. ATP + 2 D-Alanine <=> ADP + Orthophosphate + D-Alanyl-D-alanine (R01150, EC 6.3.2.4). Catalysed by D-alanine-D-alanine ligase: LBAT_0156.
* D-Alanine <=> O-D-Alanyl-poly(ribitol phosphate). ATP + D-Alanine + Poly(ribitol phosphate) <=> AMP + Diphosphate + O-D-Alanyl-poly(ribitol phosphate) (R02718, EC 6.1.1.13). Catalysed by D-alanine--poly(phosphoribitol) ligase subunit 1: LBAT_1564; D-alanine--poly(phosphoribitol) ligase subunit 2: LBAT_1562.
* L-Cysteine + [Enzyme]-cysteine <=> [Enzyme]-S-sulfanylcysteine. [Enzyme]-cysteine + L-Cysteine <=> [Enzyme]-S-sulfanylcysteine + L-Alanine (R07460, EC 2.8.1.7). Catalysed by cysteine desulfurase: LBAT_1009, LBAT_1041.
* Phosphoenolpyruvate <=> Pyruvate. Nucleoside triphosphate + Pyruvate <=> NDP + Phosphoenolpyruvate (R02320, EC 2.7.1.40). Catalysed by pyruvate kinase: LBAT_0944.
* (S)-Malate <=> (S)-Lactate. (S)-Malate <=> (S)-Lactate + CO2 (R11074, EC 4.1.1.101). Catalysed by malolactic enzyme: LBAT_0400.
* GTP <=> Guanosine 3'-diphosphate 5'-triphosphate. ATP + GTP <=> AMP + Guanosine 3'-diphosphate 5'-triphosphate (R00429, EC 2.7.6.5). Catalysed by GTP diphosphokinase / guanosine-3',5'-bis(diphosphate) 3'-diphosphatase: LBAT_0829; GTP pyrophosphokinase: LBAT_1205.
* Guanosine 3'-diphosphate 5'-triphosphate <=> Guanosine 3',5'-bis(diphosphate). Guanosine 3'-diphosphate 5'-triphosphate + H2O <=> Guanosine 3',5'-bis(diphosphate) + Orthophosphate (R03409, EC 3.6.1.11, 3.6.1.40). Catalysed by exopolyphosphatase / guanosine-5'-triphosphate,3'-diphosphate pyrophosphatase: LBAT_1260, LBAT_1263.
* Guanosine 3',5'-bis(diphosphate) <=> GDP. Guanosine 3',5'-bis(diphosphate) + H2O <=> GDP + Diphosphate (R00336, EC 3.1.7.2). Catalysed by GTP diphosphokinase / guanosine-3',5'-bis(diphosphate) 3'-diphosphatase: LBAT_0829.
* GDP <=> GTP. GTP + Pyruvate <=> GDP + Phosphoenolpyruvate (R00430, EC 2.7.1.40). Catalysed by pyruvate kinase: LBAT_0944.
* Guanine <=> GMP. GMP + Diphosphate <=> Guanine + 5-Phospho-alpha-D-ribose 1-diphosphate (R01229, EC 2.4.2.22, 2.4.2.8). Catalysed by hypoxanthine phosphoribosyltransferase: LBAT_1240; xanthine phosphoribosyltransferase: LBAT_0314.
* Xanthine <=> Xanthosine 5'-phosphate. Xanthosine 5'-phosphate + Diphosphate <=> Xanthine + 5-Phospho-alpha-D-ribose 1-diphosphate (R02142, EC 2.4.2.22, 2.4.2.8). Catalysed by hypoxanthine phosphoribosyltransferase: LBAT_1240; xanthine phosphoribosyltransferase: LBAT_0314.
* GTP <=> dGTP. dGTP + Thioredoxin disulfide + H2O <=> GTP + Thioredoxin (R02020, EC 1.17.4.2). Catalysed by ribonucleoside-triphosphate reductase (thioredoxin): LBAT_0056.
* dGTP <=> dGMP. dGTP + H2O <=> dGMP + Diphosphate (R01855, EC 3.6.1.-). Catalysed by XTP/dITP diphosphohydrolase: LBAT_0476.
* Deoxyguanosine <=> dGMP. ATP + Deoxyguanosine <=> ADP + dGMP (R01967, EC 2.7.1.113). Catalysed by deoxyguanosine kinase: LBAT_1641.
* Dihydrofolate <=> Folate. Dihydrofolate + NAD+ <=> Folate + NADH + H+ (R02235, EC 1.5.1.3). Catalysed by dihydrofolate reductase: LBAT_0749.
* Folate <=> Tetrahydrofolate. Tetrahydrofolate + 2 NAD+ <=> Folate + 2 NADH + 2 H+ (R00937, EC 1.5.1.3). Catalysed by dihydrofolate reductase: LBAT_0749.
* Folinic acid <=> 5,10-Methenyltetrahydrofolate. ATP + Folinic acid + H+ <=> ADP + Orthophosphate + 5,10-Methenyltetrahydrofolate (R02301, EC 6.3.3.2). Catalysed by 5-formyltetrahydrofolate cyclo-ligase: LBAT_0571.
* Tetrahydrofolate <=> 10-Formyltetrahydrofolate. L-Methionyl-tRNA + 10-Formyltetrahydrofolate <=> Tetrahydrofolate + N-Formylmethionyl-tRNA (R03940, EC 2.1.2.9). Catalysed by methionyl-tRNA formyltransferase: LBAT_0646.
* Folate <=> Tetrahydrofolate. Tetrahydrofolate + 2 NADP+ <=> Folate + 2 NADPH + 2 H+ (R00940, EC 1.5.1.3). Catalysed by dihydrofolate reductase: LBAT_0749.
* Dihydrofolate <=> Folate. Dihydrofolate + NADP+ <=> Folate + NADPH + H+ (R02236, EC 1.5.1.3). Catalysed by dihydrofolate reductase: LBAT_0749.
* AMP <=> Adenine. AMP + Diphosphate <=> Adenine + 5-Phospho-alpha-D-ribose 1-diphosphate (R00190, EC 2.4.2.7). Catalysed by adenine phosphoribosyltransferase: LBAT_0717.
* ATP <=> dATP. dATP + Thioredoxin disulfide + H2O <=> ATP + Thioredoxin (R02014, EC 1.17.4.2). Catalysed by ribonucleoside-triphosphate reductase (thioredoxin): LBAT_0056.
* dATP <=> dADP. dATP + Pyruvate <=> dADP + Phosphoenolpyruvate (R01138, EC 2.7.1.40). Catalysed by pyruvate kinase: LBAT_0944.
* dADP <=> dAMP. ATP + dAMP <=> ADP + dADP (R01547, EC 2.7.4.3). Catalysed by adenylate kinase: LBAT_0376.
* dAMP <=> Deoxyadenosine. ATP + Deoxyadenosine <=> ADP + dAMP (R02089, EC 2.7.1.76). Catalysed by deoxyadenosine kinase: LBAT_1640.
* Cob(I)yrinate a,c diamide <=> Adenosyl cobyrinate a,c diamide. Cob(I)yrinate a,c diamide + ATP <=> Adenosyl cobyrinate a,c diamide + Triphosphate (R05220, EC 2.5.1.17). Catalysed by cob(I)alamin adenosyltransferase: LBAT_0053.
* 1-(5'-Phosphoribosyl)-5-amino-4-imidazolecarboxamide <=> 5-Amino-4-imidazolecarboxyamide. 1-(5'-Phosphoribosyl)-5-amino-4-imidazolecarboxamide + Diphosphate <=> 5-Amino-4-imidazolecarboxyamide + 5-Phospho-alpha-D-ribose 1-diphosphate (R04378, EC 2.4.2.7). Catalysed by adenine phosphoribosyltransferase: LBAT_0717.
* IMP <=> Hypoxanthine. IMP + Diphosphate <=> Hypoxanthine + 5-Phospho-alpha-D-ribose 1-diphosphate (R01132, EC 2.4.2.8). Catalysed by hypoxanthine phosphoribosyltransferase: LBAT_1240.
* IMP <=> GMP. IMP + Ammonia + NADP+ <=> GMP + NADPH + H+ (R01134, EC 1.7.1.7). Catalysed by GMP reductase: LBAT_1545.
* Dimethylallyl diphosphate <=> tRNA containing 6-isopentenyladenosine. Dimethylallyl diphosphate + tRNA adenine <=> Diphosphate + tRNA containing 6-isopentenyladenosine (R01122, EC 2.5.1.75). Catalysed by tRNA dimethylallyltransferase: LBAT_0575.
* D-Fructose <=> D-Fructose 6-phosphate. ATP + D-Fructose <=> ADP + D-Fructose 6-phosphate (R00760, EC 2.7.1.4). Catalysed by fructokinase: LBAT_0013.
* D-Fructose 1-phosphate <=> Glycerone phosphate. D-Fructose 1-phosphate <=> Glycerone phosphate + D-Glyceraldehyde (R02568, EC 4.1.2.13). Catalysed by fructose-bisphosphate aldolase, class II: LBAT_0521.
* D-Fructose 1-phosphate <=> D-Fructose 1,6-bisphosphate. ATP + D-Fructose 1-phosphate <=> ADP + D-Fructose 1,6-bisphosphate (R13203, EC 2.7.1.56). Catalysed by 1-phosphofructokinase: LBAT_1438.
* D-Mannose <=> D-Mannose 6-phosphate. Protein N(pi)-phospho-L-histidine + D-Mannose <=> Protein histidine + D-Mannose 6-phosphate (R02630, EC 2.7.1.191). Catalysed by mannose PTS system EIIAB component: LBAT_1358; mannose PTS system EIIC component: LBAT_1357, LBAT_1481; mannose PTS system EIID component: LBAT_1356.
* D-Fructose <=> D-Fructose 1-phosphate. Protein N(pi)-phospho-L-histidine + D-Fructose <=> Protein histidine + D-Fructose 1-phosphate (R03232, EC 2.7.1.202). Catalysed by fructose PTS system EIIA component: LBAT_0787; fructose PTS system EIIB component: LBAT_0788; fructose PTS system EIIBC or EIIC component: LBAT_0789, LBAT_1437.
* CMP <=> Cytidine. ATP + Cytidine <=> ADP + CMP (R00513, EC 2.7.1.48). Catalysed by uridine kinase: LBAT_1264.
* CMP <=> Cytidine. UTP + Cytidine <=> UDP + CMP (R00516). Catalysed by uridine kinase: LBAT_1264.
* CMP <=> Cytidine. GTP + Cytidine <=> GDP + CMP (R00517, EC 2.7.1.48). Catalysed by uridine kinase: LBAT_1264.
* CMP <=> Cytidine. dATP + Cytidine <=> dADP + CMP (R01548). Catalysed by uridine kinase: LBAT_1264.
* CMP <=> Cytidine. dGTP + Cytidine <=> dGDP + CMP (R02091). Catalysed by uridine kinase: LBAT_1264.
* CMP <=> Cytidine. dCTP + Cytidine <=> dCDP + CMP (R02371). Catalysed by uridine kinase: LBAT_1264.
* CMP <=> Cytidine. dUTP + Cytidine <=> dUDP + CMP (R02372). Catalysed by uridine kinase: LBAT_1264.
* CDP <=> CMP. ATP + CMP <=> ADP + CDP (R00512, EC 2.7.4.25). Catalysed by CMP/dCMP kinase: LBAT_0935.
* CTP <=> dCTP. dCTP + Thioredoxin disulfide + H2O <=> CTP + Thioredoxin (R02022, EC 1.17.4.2). Catalysed by ribonucleoside-triphosphate reductase (thioredoxin): LBAT_0056.
* dUTP <=> UTP. dUTP + Thioredoxin disulfide + H2O <=> UTP + Thioredoxin (R02023, EC 1.17.4.2). Catalysed by ribonucleoside-triphosphate reductase (thioredoxin): LBAT_0056.
* dUDP <=> dUMP. ATP + dUMP <=> ADP + dUDP (R02098, EC 2.7.4.9). Catalysed by dTMP kinase: LBAT_0442.
* dUMP <=> dCMP. dCMP + H2O <=> dUMP + Ammonia (R01663, EC 3.5.4.12). Catalysed by dCMP deaminase: LBAT_0242.
* L-Serine <=> 5,10-Methylenetetrahydromethanopterin. L-Serine + 5,6,7,8-Tetrahydromethanopterin <=> 5,10-Methylenetetrahydromethanopterin + Glycine + H2O (R09099, EC 2.1.2.1). Catalysed by glycine hydroxymethyltransferase: LBAT_0323.
* Hydroxyproline <=> L-1-Pyrroline-3-hydroxy-5-carboxylate. Hydroxyproline + NAD+ <=> L-1-Pyrroline-3-hydroxy-5-carboxylate + NADH + H+ (R03291, EC 1.5.1.2). Catalysed by pyrroline-5-carboxylate reductase: LBAT_0061.
* Hydroxyproline <=> L-1-Pyrroline-3-hydroxy-5-carboxylate. Hydroxyproline + NADP+ <=> L-1-Pyrroline-3-hydroxy-5-carboxylate + NADPH + H+ (R03293, EC 1.5.1.2). Catalysed by pyrroline-5-carboxylate reductase: LBAT_0061.
* alpha-D-Ribose 1-phosphate <=> D-Ribose 5-phosphate (R01057, EC 5.4.2.2). Catalysed by phosphoglucomutase: LBAT_1151.
* UMP <=> Uracil. UMP + Diphosphate <=> Uracil + 5-Phospho-alpha-D-ribose 1-diphosphate (R00966, EC 2.4.2.9). Catalysed by uracil phosphoribosyltransferase: LBAT_1062; pyrimidine operon attenuation protein / uracil phosphoribosyltransferase: LBAT_0594, LBAT_1269.
* UMP <=> Uridine. UTP + Uridine <=> UDP + UMP (R00967). Catalysed by uridine kinase: LBAT_1264.
* UMP <=> Uridine. GTP + Uridine <=> GDP + UMP (R00968, EC 2.7.1.48). Catalysed by uridine kinase: LBAT_1264.
* UMP <=> Uridine. ITP + Uridine <=> IDP + UMP (R00970). Catalysed by uridine kinase: LBAT_1264.
* UMP <=> Uridine. dGTP + Uridine <=> dGDP + UMP (R01880). Catalysed by uridine kinase: LBAT_1264.
* UMP <=> Uridine. dTTP + Uridine <=> dTDP + UMP (R02097). Catalysed by uridine kinase: LBAT_1264.
* UMP <=> Uridine. dCTP + Uridine <=> dCDP + UMP (R02327). Catalysed by uridine kinase: LBAT_1264.
* UMP <=> Uridine. dUTP + Uridine <=> dUDP + UMP (R02332). Catalysed by uridine kinase: LBAT_1264.
* Thiamin diphosphate <=> Thiamin monophosphate. Thiamin diphosphate + H2O <=> Thiamin monophosphate + Orthophosphate (R00615, EC 3.6.1.-). Catalysed by ribosome biogenesis GTPase / thiamine phosphate phosphatase: LBAT_0651.
* Thiamin diphosphate <=> Thiamin triphosphate. Thiamin diphosphate + ADP <=> Thiamin triphosphate + AMP (R11319, EC 2.7.4.3). Catalysed by adenylate kinase: LBAT_0376.
